# Cardiolipin Biosynthesis CL(i-13:0/14:0/21:0/21:0) (SMP0310554, PW316211)

Organism: Mus musculus
Category: Metabolite Pathway / Metabolic
Propagated by homology from PW233159

## Summary
Cardiolipin (CL) is an important component of the inner mitochondrial membrane where it constitutes about 20% of the total lipid composition. It is essential for the optimal function of numerous enzymes that are involved in mitochondrial energy metabolism (Wikipedia). Cardiolipin biosynthesis occurs mainly in the mitochondria, but there also exists an alternative synthesis route for CDP-diacylglycerol that takes place in the endoplasmic reticulum. This second route may supplement this pathway. All membrane-localized enzymes are coloured dark green in the image. First, dihydroxyacetone phosphate (or glycerone phosphate) from glycolysis is used by the cytosolic enzyme glycerol-3-phosphate dehydrogenase [NAD(+)] to synthesize sn-glycerol 3-phosphate. Second, the mitochondrial outer membrane enzyme glycerol-3-phosphate acyltransferase esterifies an acyl-group to the sn-1 position of sn-glycerol 3-phosphate to form 1-acyl-sn-glycerol 3-phosphate (lysophosphatidic acid or LPA). Third, the enzyme 1-acyl-sn-glycerol-3-phosphate acyltransferase converts LPA into phosphatidic acid (PA or 1,2-diacyl-sn-glycerol 3-phosphate) by esterifying an acyl-group to the sn-2 position of the glycerol backbone. PA is then transferred to the inner mitochondrial membrane to continue cardiolipin synthesis. Fourth, magnesium-dependent phosphatidate cytidylyltransferase catalyzes the conversion of PA into CDP-diacylglycerol. Fifth, CDP-diacylglycerol--glycerol-3-phosphate 3-phosphatidyltransferase synthesizes phosphatidylglycerophosphate (PGP). Sixth, phosphatidylglycerophosphatase and protein-tyrosine phosphatase dephosphorylates PGP to form phosphatidylglycerol (PG). Last, cardiolipin synthase catalyzes the synthesis of cardiolipin by transferring a phosphatidyl group from a second CDP-diacylglycerol to PG. It requires a divalent metal cation cofactor.

## Proteins
Glycerol-3-phosphate dehydrogenase [NAD(+)], cytoplasmic (Gpd1, P13707); Glycerol-3-phosphate dehydrogenase [NAD(+)], cytoplasmic (Gpd1, Q5DTS5); 1-Acyl-sn-glycerol-3-phosphate acyltransferase epsilon (Agpat5, Q9D1E8); 1-acyl-sn-glycerol-3-phosphate acyltransferase epsilon (Agpat5, Q8CGN6); Phosphatidate cytidylyltransferase 2 (Cds2, Q99L43); Phosphatidate cytidylyltransferase 2 (Cds2, Q6NSU1); CDP-diacylglycerol--glycerol-3-phosphate 3-phosphatidyltransferase, mitochondrial (Pgs1, Q8BHF7); CDP-diacylglycerol--glycerol-3-phosphate 3-phosphatidyltransferase, mitochondrial (Pgs1, Q8R4R7); Phosphatidylglycerophosphatase and protein-tyrosine phosphatase 1 (Ptpmt1, Q66GT5); Phosphatidylglycerophosphatase and protein-tyrosine phosphatase 1 (Ptpmt1, Q9D622); Glycerol-3-phosphate acyltransferase; Cardiolipin synthase

## Genes in the diagram
Gpam, Crls1

## Metabolites
Coenzyme A; Cytidine monophosphate; Cytidine triphosphate; Dihydroxyacetone phosphate; Glycerol 3-phosphate; Hydrogen Ion; Isotridecanoyl-CoA; LysoPA(i-13:0/0:0); NAD; NADH; PG(16:0/16:0); Phosphate; Pyrophosphate; Tetradecanoyl-CoA ; Water

## Reactions among these elements
1. Dihydroxyacetone phosphate + NADH => Glycerol 3-phosphate + NAD; catalyst: Glycerol-3-phosphate dehydrogenase [NAD(+)], cytoplasmic (Gpd1)
2. Isotridecanoyl-CoA + Glycerol 3-phosphate => Coenzyme A + LysoPA(i-13:0/0:0); catalyst: Glycerol-3-phosphate acyltransferase

## References
PMID 3027100, PMID 3755721, PMID 3015943, PMID 1721057, PMID 16682971, PMID 16141072